Propanoate metabolism in Staphylococcus aureus PPUKM 775 2009
Subsystem of AGORA2 Staphylococcus aureus PPUKM 775 2009, a genome-scale metabolic model of Staphylococcus aureus PPUKM 775 2009, version 2.01. It holds 3 reactions and 4 genes.

- Acetoacetate + ATP + CoA => Acetoacetyl-CoA + AMP + Diphosphate in the cytosol. Acetoacetyl Coenzyme A:Acetate Coa-Transferase (EC 6.2.1.16), encoded by unknown gene and (C769_RS0103075 or C769_RS0101075). Rhea 16120; KEGG R01357; MetaNetX MNXR95136.
- ATP + CoA + Propionate => ADP + phosphate + Propanoyl-CoA in the cytosol. Acetate Coenzyme A Ligase (ADP-Forming) (EC 6.2.1.13), encoded by C769_RS0108365 and unknown gene. MetaNetX MNXR95221.
- phosphate + Propanoyl-CoA => CoA + Propanoyl phosphate in the cytosol. Phosphate acetyltransferase (EC 2.3.1.8), encoded by C769_RS0103140. MetaNetX MNXR4501.